One subsystem of 1328.24 (emmamglass/PATHGENN), a genome-scale metabolic model of Streptococcus anginosus: 3 reactions and 4 genes.
The model file names no subsystems; reactions are grouped by the subsystem or pathway that their identifiers have in BiGG, VMH, KEGG or MetaCyc, so a group may be only a fragment of its pathway.
Gene identifiers with a prefix, such as sans:DK43_09700, appear to be sequence matches in KEGG and can belong to other species.

1. butanal dehydrogenase, EC 1.2.1.10, 1.2.1.57, 1.2.1.87
   Butanal + NAD + CoA <=> Butyryl-CoA + NADH + H+  (cytosol)
   Genes: sans:DK43_09700

2. Butanoyl-CoA:acetate CoA-transferase, EC 2.8.3.8
   Acetate + Butyryl-CoA <=> Butyrate + Acetyl-CoA  (cytosol)
   Genes: sang:SAIN_0967 or sans:DK43_05445

3. (S)-2-Hydroxy-2-Methyl-3-Oxobutanoate Carboxy-Lyase, EC 4.1.1.5
   (2S)-2-hydroxy-2-methyl-3-oxobutanoate + H+ => (-)-acetoin + CO2  (cytosol)
   Genes: sans:DK43_07090

Genes: sans:DK43_09700, sang:SAIN_0967, sans:DK43_05445, sans:DK43_07090

Subsystem: Butanoate metabolism